Histidine metabolism in Intestinimonas butyriciproducens
Subsystem of Intestinimonas_butyriciproducens_ER1_SEED_model (LuisSoares/MMinte), a genome-scale metabolic model of Intestinimonas butyriciproducens. It holds 13 reactions and 15 genes.
The model file names no subsystems; reactions are grouped by the subsystem or pathway that their identifiers have in BiGG, VMH, KEGG or MetaCyc, so a group may be only a fragment of its pathway.

1. 5-Amino-2-oxopentanoate:2-oxoglutarate aminotransferase, EC 2.6.1.9
   2-Oxoglutarate + L-histidinol-phosphate <=> L-Glutamate + imidazole acetol-phosphate  (cytosol_0)
   Genes: fig|1297617.3.peg.1125 and unknown gene

2. N-Formimino-L-glutamate formiminohydrolase, EC 3.5.3.8
   L-Glutamate + Formamide => H2O + N-Formimino-L-glutamate  (cytosol_0)
   Genes: fig|1297617.3.peg.3534

3. 5-Formiminotetrahydrofolate:L-glutamate N-formiminotransferase, EC 2.1.2.5
   L-Glutamate + 5-Formiminotetrahydrofolate <=> Tetrahydrofolate + N-Formimino-L-glutamate  (cytosol_0)
   Genes: fig|1297617.3.peg.613

4. 1 5 phospho D ribosyl ATP diphosphate phospho alpha D ribosyl transferase, EC 2.4.2.17
   ATP + PRPP => PPi + H+ + Phosphoribosyl-ATP  (cytosol_0)
   Genes: fig|1297617.3.peg.1175 or (unknown gene and fig|1297617.3.peg.1174)

5. Phosphoribosyl-ATP pyrophosphohydrolase, EC 3.6.1.31
   H2O + Phosphoribosyl-ATP => PPi + 2 H+ + Phosphoribosyl-AMP  (cytosol_0)
   Genes: (fig|1297617.3.peg.1184 or fig|1297617.3.peg.1183) and (fig|1297617.3.peg.1184 or fig|1297617.3.peg.1183)

6. 1-(5-phospho-D-ribosyl)-AMP 1,6-hydrolase, EC 3.5.4.19
   H2O + Phosphoribosyl-AMP <=> phosphoribosylformiminoaicar-phosphate  (cytosol_0)
   Genes: (fig|1297617.3.peg.1184 or fig|1297617.3.peg.1183) and (fig|1297617.3.peg.1184 or fig|1297617.3.peg.1183)

7. N 5 Phospho D ribosylformimino 5 amino 1 5 phospho D ribosyl 4 imidazolecarboxamide ketol isomerase, EC 5.3.1.16
   H+ + phosphoribosylformiminoaicar-phosphate <=> phosphoribulosylformimino-AICAR-phosphate  (cytosol_0)
   Genes: fig|1297617.3.peg.1179 or fig|1297617.3.peg.1180

8. Imidazole-glycerol-3-phosphate synthase, EC 2.4.2.-, 4.1.3.-, 4.3.2.10
   L-Glutamine + phosphoribulosylformimino-AICAR-phosphate => L-Glutamate + 2 H+ + D-erythro-imidazol-glycerol-phosphate + AICAR  (cytosol_0)
   Genes: fig|1297617.3.peg.1181 and fig|1297617.3.peg.1178

9. D-erythro-1-(Imidazol-4-yl)glycerol 3-phosphate hydro-lyase, EC 4.2.1.19
   D-erythro-imidazol-glycerol-phosphate => H2O + imidazole acetol-phosphate  (cytosol_0)
   Genes: fig|1297617.3.peg.1177

10. Imidazole acetaldehyde:NAD+ oxidoreductase, EC 1.2.1.3
   H2O + NAD + Imidazole acetaldehyde => NADH + 2 H+ + 4-Imidazoleacetate  (cytosol_0)
   Genes: fig|1297617.3.peg.2848 or fig|1297617.3.peg.3384

11. L-Histidinol-phosphate phosphohydrolase, EC 3.1.3.15
   H2O + L-histidinol-phosphate => L-Histidinol + Phosphate  (cytosol_0)
   Genes: unknown gene

12. L-Histidinol:NAD+ oxidoreductase, EC 1.1.1.23
   NAD + L-Histidinol <=> NADH + H+ + L-Histidinal  (cytosol_0)
   Genes: fig|1297617.3.peg.1176 or fig|1297617.3.peg.1176

13. L-Histidinal:NAD+ oxidoreductase, EC 1.1.1.23
   H2O + NAD + L-Histidinal => NADH + 2 H+ + L-Histidine  (cytosol_0)
   Genes: fig|1297617.3.peg.1176 or fig|1297617.3.peg.1176